One subsystem of 679197.3 (emmamglass/ProbioticsAndWomensHealth), a genome-scale metabolic model of Segniliparus rugosus ATCC BAA-974: 7 reactions and 1 gene.
The model file names no subsystems; reactions are grouped by the subsystem or pathway that their identifiers have in BiGG, VMH, KEGG or MetaCyc, so a group may be only a fragment of its pathway.
The model names genes by KEGG entries, such as blag:BLTE_05860. These are probably homologs, not this organism's own genes.

1. rxn07319, EC 1.3.1.72
   Isofucosterol + NADPH + H+ ⇌ Sitosterol + NADP  (cytosol)
   Genes: blag:BLTE_05860

2. rxn11682, EC 1.3.1.72
   7-Dehydrodesmosterol + NADPH + H+ ⇌ Provitamin D3 + NADP  (cytosol)
   Genes: blag:BLTE_05860

3. lanosterol delta24-reductase, EC 1.3.1.72
   Lanosterol + NADPH + H+ ⇌ 24,25-Dihydrolanosterol + NADP  (cytosol)
   Genes: blag:BLTE_05860

4. RXN66-28, EC 1.3.1.72
   Desmosterol + NADPH + H+ ⇌ Cholesterol + NADP  (cytosol)
   Genes: blag:BLTE_05860

5. R07493, EC 1.3.1.72
   24-Methylenecholesterol + NADPH + H+ ⇌ Campesterol + NADP  (cytosol)
   Genes: blag:BLTE_05860

6. rxn03007, EC 1.3.1.72
   Zymostenol + NADP ⇌ Zymosterol + NADPH + H+  (cytosol)
   Genes: blag:BLTE_05860

7. rxn11681, EC 1.3.1.72
   14-Demethyllanosterol + NADPH + H+ ⇌ 4,4-Dimethyl-5alpha-cholesta-8-en-3beta-ol + NADP  (cytosol)
   Genes: blag:BLTE_05860

Subsystem: Steroid biosynthesis